# Cardiolipin Biosynthesis CL(13:0/i-21:0/23:0/a-25:0) (SMP0626009)

Organism: Rattus norvegicus
Category: Metabolite Pathway / Metabolic
Propagated by homology from SMP0198716

## Description
Cardiolipin (CL) is an important component of the inner mitochondrial membrane where it constitutes about 20% of the total lipid composition. It is essential for the optimal function of numerous enzymes that are involved in mitochondrial energy metabolism (Wikipedia). Cardiolipin biosynthesis occurs mainly in the mitochondria, but there also exists an alternative synthesis route for CDP-diacylglycerol that takes place in the endoplasmic reticulum. This second route may supplement this pathway. All membrane-localized enzymes are coloured dark green in the image. First, dihydroxyacetone phosphate (or glycerone phosphate) from glycolysis is used by the cytosolic enzyme glycerol-3-phosphate dehydrogenase [NAD(+)] to synthesize sn-glycerol 3-phosphate. Second, the mitochondrial outer membrane enzyme glycerol-3-phosphate acyltransferase esterifies an acyl-group to the sn-1 position of sn-glycerol 3-phosphate to form 1-acyl-sn-glycerol 3-phosphate (lysophosphatidic acid or LPA). Third, the enzyme 1-acyl-sn-glycerol-3-phosphate acyltransferase converts LPA into phosphatidic acid (PA or 1,2-diacyl-sn-glycerol 3-phosphate) by esterifying an acyl-group to the sn-2 position of the glycerol backbone. PA is then transferred to the inner mitochondrial membrane to continue cardiolipin synthesis. Fourth, magnesium-dependent phosphatidate cytidylyltransferase catalyzes the conversion of PA into CDP-diacylglycerol. Fifth, CDP-diacylglycerol--glycerol-3-phosphate 3-phosphatidyltransferase synthesizes phosphatidylglycerophosphate (PGP). Sixth, phosphatidylglycerophosphatase and protein-tyrosine phosphatase dephosphorylates PGP to form phosphatidylglycerol (PG). Last, cardiolipin synthase catalyzes the synthesis of cardiolipin by transferring a phosphatidyl group from a second CDP-diacylglycerol to PG. It requires a divalent metal cation cofactor.

## References
PMID 15057822, PMID 22673903, PMID 15489334, PMID 15632090